GALACTOSE METABOLISM in an organism or community that the file does not name
Subsystem of OCT_reduced_model_CF_WT_P2_Bio143 (LewisLabUCSD/iCHO3K), a genome-scale metabolic model of an organism or community that the file does not name. It holds 7 reactions and 14 genes.

reaction | equation | compartment | EC | gene rule | PMID
galactokinase | atp c10h12n5o13p3 + d-galactose → H+ + adp c10h12n5o10p2 + alpha-d-galactose 1-phosphate | cytosol | - | Galk1 or Galk2 | -
BiGGRxn35 | H+ + Uridine 5'-triphosphate + alpha-d-galactose 1-phosphate ⇌ diphosphate + udpgalactose | cytosol | 2.7.7.10, 2.7.7.64 | Galt | -
UDPglucose 4-epimerase | udpglucose ⇌ udpgalactose | cytosol | 5.1.3.2 | Gale or LOC100759306 | -
D-Galactose:NADP+ 1-oxidoreductase | H+ + NADPH + d-galactose ⇌ NADP+ + galactitol | cytosol | 1.1.1.21 | Akr1b1 or Akr1b8 or Akr1a1 | -
UTP-glucose-1-phosphate uridylyltransferase | H+ + Uridine 5'-triphosphate + d-glucose 1-phosphate ⇌ diphosphate + udpglucose | cytosol | - | Ugp2 | -
b-galactosidase, extracellular | h2o + lactose c12h22o11 → d-galactose + d-glucose | extracellular space | 3.2.1.108, 3.2.1.23 | Lct or Glb1 | -
UDPgalactose:D-glucose 4-beta-D-galactosyltransferase, Golgi apparatus | udpgalactose + d-glucose → H+ + udp c9h11n2o12p2 + lactose c12h22o11 | Golgi apparatus | 2.4.1.22 | (B4galt1 and Lalba) or (B4galt2 and Lalba) | -